# Cardiolipin Biosynthesis CL(i-13:0/i-17:0/i-18:0/21:0) (SMP0521792)

Organism: Mus musculus
Category: Metabolite Pathway / Metabolic

## Summary
Cardiolipin (CL) is an important component of the inner mitochondrial membrane where it constitutes about 20% of the total lipid composition. It is essential for the optimal function of numerous enzymes that are involved in mitochondrial energy metabolism (Wikipedia). Cardiolipin biosynthesis occurs mainly in the mitochondria, but there also exists an alternative synthesis route for CDP-diacylglycerol that takes place in the endoplasmic reticulum. This second route may supplement this pathway. All membrane-localized enzymes are coloured dark green in the image. First, dihydroxyacetone phosphate (or glycerone phosphate) from glycolysis is used by the cytosolic enzyme glycerol-3-phosphate dehydrogenase [NAD(+)] to synthesize sn-glycerol 3-phosphate. Second, the mitochondrial outer membrane enzyme glycerol-3-phosphate acyltransferase esterifies an acyl-group to the sn-1 position of sn-glycerol 3-phosphate to form 1-acyl-sn-glycerol 3-phosphate (lysophosphatidic acid or LPA). Third, the enzyme 1-acyl-sn-glycerol-3-phosphate acyltransferase converts LPA into phosphatidic acid (PA or 1,2-diacyl-sn-glycerol 3-phosphate) by esterifying an acyl-group to the sn-2 position of the glycerol backbone. PA is then transferred to the inner mitochondrial membrane to continue cardiolipin synthesis. Fourth, magnesium-dependent phosphatidate cytidylyltransferase catalyzes the conversion of PA into CDP-diacylglycerol. Fifth, CDP-diacylglycerol--glycerol-3-phosphate 3-phosphatidyltransferase synthesizes phosphatidylglycerophosphate (PGP). Sixth, phosphatidylglycerophosphatase and protein-tyrosine phosphatase dephosphorylates PGP to form phosphatidylglycerol (PG). Last, cardiolipin synthase catalyzes the synthesis of cardiolipin by transferring a phosphatidyl group from a second CDP-diacylglycerol to PG. It requires a divalent metal cation cofactor.

## References
PMID 3027100, PMID 3755721, PMID 3015943, PMID 1721057, PMID 16682971, PMID 16141072